Model Exported from COBRA Toolbox (ashi198/FBA_analysis): Lipopolysaccharide biosynthesis
Organism: an organism or community that the file does not name
30 reactions and 16 genes.

1. 3-deoxy-D-manno-octulosonic-acid 8-phosphate synthease, reversible
   D-Arabinose 5-phosphate + H2O + Phosphoenolpyruvate ⇌ 3-Deoxy-D-manno-octulosonate 8-phosphate + phosphate  (cytoplasm)
   Genes: 1A01.fsa_assembly.RAST.CDS.3566

2. 3-deoxy-manno-octulosonate-8-phosphatase, EC 3.1.3.45
   H2O + 3-Deoxy-D-manno-octulosonate 8-phosphate → 3-Deoxy-D-manno-2-octulosonate + phosphate  (cytoplasm)
   Genes: 1A01.fsa_assembly.RAST.CDS.2488

3. 3-deoxy-manno-octulosonate cytidylyltransferase, EC 2.7.7.38
   CTP + 3-Deoxy-D-manno-2-octulosonate → CMP-3-deoxy-D-manno-octulosonate + Diphosphate  (cytoplasm)
   Genes: 1A01.fsa_assembly.RAST.CDS.3876

4. 3-deoxy-D-manno-octulosonic acid transferase
   CMP-3-deoxy-D-manno-octulosonate + KDO-lipid IV(A) ⇌ CMP + H+ + KDO(2)-lipid IV(A)  (cytoplasm)
   Genes: 1A01.fsa_assembly.RAST.CDS.717

5. Endotoxin Synthesis (lauroyl transferase), EC 2.3.1.241
   Dodecanoyl-ACP (n-C12:0ACP) + KDO(2)-lipid IV(A) → acyl carrier protein + KDO(2)-lipid IV(A) with laurate  (cytoplasm)
   Genes: 1A01.fsa_assembly.RAST.CDS.705

6. Endotoxin Synthesis (myristoyl transferase), EC 2.3.1.243
   KDO(2)-lipid IV(A) with laurate + Myristoyl-ACP (n-C14:0ACP) → acyl carrier protein + KDO(2)-lipid (A)  (cytoplasm)
   Genes: 1A01.fsa_assembly.RAST.CDS.730

7. heptosyltransferase I (LPS core synthesis), EC 2.4
   ADP-L-glycero-D-manno-heptose + KDO(2)-lipid (A) → ADP + H+ + heptosyl-kdo2-lipidA  (cytoplasm)

8. heptosyltransferase II (LPS core synthesis), EC 2
   ADP-L-glycero-D-manno-heptose + heptosyl-kdo2-lipidA → ADP + H+ + heptosyl-heptosyl-kdo2-lipidA  (cytoplasm)
   Genes: 1A01.fsa_assembly.RAST.CDS.715

9. LPS heptose kinase I (LPS core synthesis)
   ATP + heptosyl-heptosyl-kdo2-lipidA → ADP + H+ + phospho-heptosyl-heptosyl-kdo2-lipidA  (cytoplasm)

10. heptosyltransferase III (LPS core synthesis)
   ADP-L-glycero-D-manno-heptose + phospho-heptosyl-heptosyl-kdo2-lipidA → ADP + H+ + heptosyl-phospho-heptosyl-heptosyl-kdo2-lipidA  (cytoplasm)

11. LPS heptose kinase II (LPS core synthesis)
   ATP + heptosyl-phospho-heptosyl-heptosyl-kdo2-lipidA → ADP + H+ + phospho-heptosyl-phospho-heptosyl-heptosyl-kdo2-lipidA  (cytoplasm)

12. 3-deoxy-D-manno-octulosonic acid transferase III (LPS core biosynthesis)
   CMP-3-deoxy-D-manno-octulosonate + phospho-heptosyl-phospho-heptosyl-heptosyl-kdo2-lipidA → CMP + H+ + kdo-phospho-heptosyl-phospho-heptosyl-heptosyl-kdo2-lipidA  (cytoplasm)

13. rhamnosyltransferase I (LPS core biosynthesis)
   dTDP-L-rhamnose + kdo-phospho-heptosyl-phospho-heptosyl-heptosyl-kdo2-lipidA → dTDP + H+ + inner core oligosaccharide lipid A (E coli)  (cytoplasm)

14. glucosyltransferase I (LPS core synthesis)
   inner core oligosaccharide lipid A (E coli) + UDPglucose → glucosyl-inner core oligosaccharide lipid A + H+ + UDP  (cytoplasm)

15. galactosyltransferase I (LPS core synthesis)
   glucosyl-inner core oligosaccharide lipid A + UDPglucose → galactosyl-glucosyl-inner core oligosaccharide lipid A + H+ + UDP  (cytoplasm)

16. glucosyltransferase II (LPS core synthesis)
   galactosyl-glucosyl-inner core oligosaccharide lipid A + UDPglucose → glucosyl-galactosyl-glucosyl-inner core oligosaccharide lipid A + H+ + UDP  (cytoplasm)

17. glucosyltransferase III (LPS core synthesis)
   glucosyl-galactosyl-glucosyl-inner core oligosaccharide lipid A + UDPglucose → glucosyl-glucosyl-galactosyl-glucosyl-inner core oligosaccharide lipid A + H+ + UDP  (cytoplasm)

18. heptosyltransferase IV (LPS core synthesis), EC 2.4.1.56
   ADP-L-glycero-D-manno-heptose + glucosyl-glucosyl-galactosyl-glucosyl-inner core oligosaccharide lipid A → ADP + core oligosaccharide lipid A + H+  (cytoplasm)

19. 3-deoxy-D-manno-octulosonic acid transferase, EC 2.4.99.12
   CMP-3-deoxy-D-manno-octulosonate + 2,3,23-Tetrakis(beta-hydroxymyristoyl)-D-glucosaminyl-1,6-beta-D-glucosamine 1,4-bisphosphate → CMP + H+ + KDO-lipid IV(A)  (cytoplasm)
   Genes: 1A01.fsa_assembly.RAST.CDS.717

20. sedoheptulose 7-phosphate isomerase (reversible)
   Sedoheptulose 7-phosphate ⇌ D-Glycero-D-manno-heptose 7-phosphate  (cytoplasm)
   Genes: 1A01.fsa_assembly.RAST.CDS.1566

21. D-glycero-D-manno-heptose 7-phosphate kinase
   ATP + D-Glycero-D-manno-heptose 7-phosphate → ADP + D-Glycero-D-manno-heptose 1,7-bisphosphate + H+  (cytoplasm)
   Genes: 1A01.fsa_assembly.RAST.CDS.4942 or 1A01.fsa_assembly.RAST.CDS.4942

22. D-glycero-D-manno-heptose 1,7-bisphosphate phosphatase
   D-Glycero-D-manno-heptose 1,7-bisphosphate + H2O → D-Glycero-D-manno-heptose 1-phosphate + phosphate  (cytoplasm)
   Genes: 1A01.fsa_assembly.RAST.CDS.1510

23. D-glycero-D-manno-hepose 1-phosphate adenyltransferase, EC 2.7.7.70
   ATP + D-Glycero-D-manno-heptose 1-phosphate + H+ → ADP-D-glycero-D-manno-heptose + Diphosphate  (cytoplasm)
   Genes: 1A01.fsa_assembly.RAST.CDS.4942 or 1A01.fsa_assembly.RAST.CDS.4942

24. ADP-D-glycero-D-manno-heptose epimerase, EC 5.1.3.20
   ADP-D-glycero-D-manno-heptose → ADP-L-glycero-D-manno-heptose  (cytoplasm)
   Genes: 1A01.fsa_assembly.RAST.CDS.731

25. dTDP-4-dehydrorhamnose reductase, reversible
   dTDP-4-dehydro-6-deoxy-L-mannose(2-) + H+ + NADPH ⇌ dTDP-L-rhamnose + NADP+  (cytoplasm)

26. UDP-3-O-acetylglucosamine deacetylase, EC 3.5.1.108
   H2O + UDP-3-O-(3-hydroxytetradecanoyl)-N-acetylglucosamine → Acetate + UDP-3-O-(3-hydroxytetradecanoyl)-D-glucosamine  (cytoplasm)
   Genes: 1A01.fsa_assembly.RAST.CDS.4904

27. UDP-3-O-(3-hydroxymyristoyl)glucosamine acyltransferase, EC 2.3.1.191
   (R)-3-Hydroxytetradecanoyl-[acyl-carrier protein] + UDP-3-O-(3-hydroxytetradecanoyl)-D-glucosamine → acyl carrier protein + H+ + UDP-2,3-bis(3-hydroxytetradecanoyl)glucosamine  (cytoplasm)
   Genes: 1A01.fsa_assembly.RAST.CDS.1547

28. Lipid A disaccaride synthase, EC 2.4.1.182
   2,3-Bis(3-hydroxytetradecanoyl)-beta-D-glucosaminyl 1-phosphate + UDP-2,3-bis(3-hydroxytetradecanoyl)glucosamine → H+ + Lipid A Disaccharide + UDP  (cytoplasm)
   Genes: 1A01.fsa_assembly.RAST.CDS.1550

29. Tetraacyldisaccharide 4kinase, EC 2.7.1.130
   ATP + Lipid A Disaccharide → ADP + H+ + 2,3,23-Tetrakis(beta-hydroxymyristoyl)-D-glucosaminyl-1,6-beta-D-glucosamine 1,4-bisphosphate  (cytoplasm)
   Genes: 1A01.fsa_assembly.RAST.CDS.3874

30. UDP-sugar hydrolase, EC 3.6.1.54
   H2O + UDP-2,3-bis(3-hydroxytetradecanoyl)glucosamine → 2 H+ + 2,3-Bis(3-hydroxytetradecanoyl)-beta-D-glucosaminyl 1-phosphate + UMP  (cytoplasm)
   Genes: 1A01.fsa_assembly.RAST.CDS.3918

Genes: 1A01.fsa_assembly.RAST.CDS.731, 1A01.fsa_assembly.RAST.CDS.717, 1A01.fsa_assembly.RAST.CDS.705, 1A01.fsa_assembly.RAST.CDS.730, 1A01.fsa_assembly.RAST.CDS.4942, 1A01.fsa_assembly.RAST.CDS.1510, 1A01.fsa_assembly.RAST.CDS.715, 1A01.fsa_assembly.RAST.CDS.3876, 1A01.fsa_assembly.RAST.CDS.2488, 1A01.fsa_assembly.RAST.CDS.3566, 1A01.fsa_assembly.RAST.CDS.1550, 1A01.fsa_assembly.RAST.CDS.1566, 1A01.fsa_assembly.RAST.CDS.3874, 1A01.fsa_assembly.RAST.CDS.1547, 1A01.fsa_assembly.RAST.CDS.4904, 1A01.fsa_assembly.RAST.CDS.3918